Glycine, serine, alanine, and threonine metabolism in Escherichia coli MP021552 8
Subsystem of AGORA2 Escherichia coli MP021552 8, a genome-scale metabolic model of Escherichia coli MP021552 8, version 2.01. It holds 23 reactions and 39 genes.

1. Aminoacetone:Oxygen Oxidoreductase (Deaminating) (Flavin-Containing) (AACTOOR), EC 1.4.3.21, 1.4.3.4, 1.4.3.6
   ammonioacetone + H2O + O2 → Hydrogen peroxide + methylglyoxal + Ammonium  (cytosol)
   Genes: ECMP0215528_RS08075

2. aspartate kinase, irreversible (ASPKi)
   L-aspartate + ATP → 4-Phospho-L-aspartate + ADP  (cytosol)
   Genes: 1116133.3.4521.peg or 1116133.3.4615.peg or 1116133.3.55.peg

3. aspartate-semialdehyde dehydrogenase (ASAD), EC 1.2.1.11
   L-Aspartate 4-semialdehyde + NADP+ + phosphate ⇌ 4-Phospho-L-aspartate + H+ + NADPH  (cytosol)
   Genes: 1116133.3.2663_2.peg or 1116133.3.3910_2.peg

4. choline dehydrogenase (CHOLD), EC 1.1.1.-, 1.1.1.1
   Choline + NAD+ → betaine aldehyde + H+ + NADH  (cytosol)
   Genes: ECMP0215528_RS01810 or (WP_000855625.1 or ECMP0215528_RS07150 or ECMP0215528_RS20245 or ECMP0215528_RS01880 or ECMP0215528_RS24370 or WP_000737352.1 or ECMP0215528_RS08535)

5. betaine-aldehyde dehydrogenase (BETALDHx), EC 1.2.1.8
   betaine aldehyde + H2O + NAD+ → glycine betaine + 2 H+ + NADH  (cytosol)
   Genes: ECMP0215528_RS01815

6. betaine-aldehyde dehydrogenase (BETALDHy), EC 1.2.1.8
   betaine aldehyde + H2O + NADP+ → glycine betaine + 2 H+ + NADPH  (cytosol)
   Genes: ECMP0215528_RS01815

7. homoserine dehydrogenase (NADH) (HSDx), EC 1.1.1.3
   L-homoserine + NAD+ ⇌ L-Aspartate 4-semialdehyde + H+ + NADH  (cytosol)
   Genes: 1116133.3.4521_1.peg or 1116133.3.55_1.peg

8. homoserine dehydrogenase (NADPH) (HSDy), EC 1.1.1.3
   L-homoserine + NADP+ ⇌ L-Aspartate 4-semialdehyde + H+ + NADPH  (cytosol)
   Genes: 1116133.3.4521.peg or 1116133.3.55.peg

9. homoserine kinase (HSK), EC 2.7.1.39
   ATP + L-homoserine → ADP + H+ + O-phosphonato-L-homoserine(2-)  (cytosol)
   Genes: 1116133.3.56_6.peg

10. Threonine Synthase (THRS), EC 4.2.3.1
   H2O + O-phosphonato-L-homoserine(2-) → phosphate + L-threonine  (cytosol)
   Genes: 1116133.3.57.peg

11. Threonine aldolase (THRAi)
   L-threonine → Acetaldehyde + Glycine  (cytosol)
   Genes: 1116133.3.1027.peg

12. glycine-cleavage complex (GCCa), EC 1.4.4.2
   Glycine + H+ + Lipoylprotein → S-Aminomethyldihydrolipoylprotein + CO2  (cytosol)
   Genes: ECMP0215528_RS16580

13. glycine cleavage complex (GCCb), EC 2.1.2.10
   S-Aminomethyldihydrolipoylprotein + 5,6,7,8-Tetrahydrofolate → Dihydrolipolprotein + 5,10-Methylenetetrahydrofolate + Ammonium  (cytosol)
   Genes: (ECMP0215528_RS16590 and ECMP0215528_RS16585) or (WP_001028614.1 or ECMP0215528_RS14325)

14. glycine-cleavage complex (GCCc), EC 1.8.1.4
   Dihydrolipolprotein + NAD+ → H+ + Lipoylprotein + NADH  (cytosol)
   Genes: ECMP0215528_RS00820 or (ECMP0215528_RS16580 and ECMP0215528_RS16585) or (unknown gene and ECMP0215528_RS16585 and unknown gene)

15. Glycine Hydroxymethyltransferase, Reversible (GHMT2r), EC 2.1.2.1
   L-serine + 5,6,7,8-Tetrahydrofolate ⇌ Glycine + H2O + 5,10-Methylenetetrahydrofolate  (cytosol)
   Genes: 1116133.3.2939.peg

16. glycine C-acetyltransferase (GLYAT), EC 2.3.1.29
   Acetyl-CoA + Glycine ⇌ L-2-amino-3-oxobutanoic acid + CoA  (cytosol)
   Genes: 1116133.3.3453_5.peg or 1116133.3.4151_4.peg

17. L-threonine dehydrogenase (THRD), EC 1.1.1.103
   NAD+ + L-threonine → L-2-amino-3-oxobutanoic acid + H+ + NADH  (cytosol)
   Genes: 1116133.3.4150.peg

18. L-Threonine Deaminase (THRD_L), EC 4.3.1.19
   L-threonine → 2-Oxobutanoate + Ammonium  (cytosol)
   Genes: 1116133.3.3603_2.peg or 1116133.3.4307_3.peg

19. O-carbamoyl-L-serine ammonia-lyase (decarboxylating; pyruvate-forming) (OCSERAL)
   H2O + H+ + O-Carbamoyl-L-serine ⇌ CO2 + 2 Ammonium + Pyruvate  (cytosol)
   Genes: WP_000624302.1 or WP_000626396.1

20. 3-Phospho-D-glycerateNAD+ 2-oxidoreductase (PGCDr), EC 1.1.1.95
   3-Phospho-D-glycerate + NAD+ ⇌ 3-phosphonatooxypyruvate(3-) + H+ + NADH  (cytosol)
   Genes: 1116133.3.1194.peg

21. Phosphoserine Transaminase (PSERT), EC 2.6.1.52
   3-phosphonatooxypyruvate(3-) + L-glutamate → 2-Oxoglutarate + O-Phospho-L-serine  (cytosol)
   Genes: 1116133.3.1064_2.peg

22. Phosphoserine Phosphatase (L-Serine) (PSP_L), EC 3.1.3.3
   H2O + O-Phospho-L-serine → phosphate + L-serine  (cytosol)
   Genes: 1116133.3.37_4.peg

23. d_Serine deaminase (SERD_D), EC 4.3.1.18
   D-serine → Ammonium + Pyruvate  (cytosol)
   Genes: WP_000426427.1 or ECMP0215528_RS13650

Genes: ECMP0215528_RS08075, 1116133.3.2663_2.peg, 1116133.3.3910_2.peg, 1116133.3.4521.peg, 1116133.3.4615.peg, 1116133.3.55.peg, ECMP0215528_RS01815, ECMP0215528_RS01810, WP_000855625.1, ECMP0215528_RS07150, ECMP0215528_RS20245, ECMP0215528_RS01880, ECMP0215528_RS24370, WP_000737352.1, ECMP0215528_RS08535, ECMP0215528_RS16580, ECMP0215528_RS16590, ECMP0215528_RS16585, WP_001028614.1, ECMP0215528_RS14325, ECMP0215528_RS00820, 1116133.3.2939.peg, 1116133.3.3453_5.peg, 1116133.3.4151_4.peg, 1116133.3.4521_1.peg, 1116133.3.55_1.peg, 1116133.3.56_6.peg, WP_000624302.1, WP_000626396.1, 1116133.3.1194.peg, 1116133.3.1064_2.peg, 1116133.3.37_4.peg, WP_000426427.1, ECMP0215528_RS13650, 1116133.3.1027.peg, 1116133.3.4150.peg, 1116133.3.3603_2.peg, 1116133.3.4307_3.peg, 1116133.3.57.peg